PST_pao1_temp_biomass_v3 (gregmedlock/psy_recon): Glutathione metabolism
Organism: an organism or community that the file does not name
4 reactions and 4 genes.
The model file names no subsystems; reactions are grouped by the subsystem or pathway that their identifiers have in BiGG, VMH, KEGG or MetaCyc, so a group may be only a fragment of its pathway.

- NADP + 2 GSH <=> NADPH + H+ + Oxidized glutathione in the cytosol. glutathione:NADP+ oxidoreductase (EC 1.6.4.2, 1.8.1.7), encoded by PSPTO_4254.
- H2O + GSH <=> L-Glutamate + Cys-Gly in the cytosol. glutathione gamma-glutamylaminopeptidase (EC 2.3.2.2, 3.4.19.13), encoded by PSPTO_0787.
- ATP + L-Glutamate + L-Cysteine => ADP + Phosphate + H+ + gamma-Glutamylcysteine in the cytosol. L-Glutamate:L-cysteine gamma-ligase (ADP-forming) (EC 6.3.2.2), encoded by PSPTO_0325.
- ATP + Glycine + gamma-Glutamylcysteine => ADP + Phosphate + GSH + H+ in the cytosol. gamma-L-Glutamyl-L-cysteine:glycine ligase (ADP-forming) (EC 6.3.2.3), encoded by PSPTO_5035.

Genes: PSPTO_4254, PSPTO_0787, PSPTO_5035, PSPTO_0325